One subsystem of EMBL GEMs Bacillus pseudofirmus OF4, a genome-scale metabolic model of Bacillus pseudofirmus OF4: 14 reactions and 18 genes.
The model file names no subsystems; reactions are grouped by the subsystem or pathway that their identifiers have in BiGG, VMH, KEGG or MetaCyc, so a group may be only a fragment of its pathway.

reaction | equation | compartment | EC | gene rule | PMID
Alanyl aminopeptidase (cys-gly) | Cys-Gly + H2O => L-Cysteine + Glycine | cytosol | 3.4.13.18 | WP_012958269.1 or WP_012958716.1 or WP_012960289.1 | -
Cysteine synthase  Thiosulfate | O-Acetyl-L-serine + Reduced thioredoxin + Thiosulfate <=> Acetate + L-Cysteine + H+ + Sulfite + Oxidized thioredoxin | cytosol | 2.5.1.47, 2.5.1.49, 4.2.99.8 | WP_012957095.1 | -
Cysteine Desulfhydrase | L-Cysteine + H2O => Hydrogen sulfide + Ammonium + Pyruvate | cytosol | 4.4.1.8 | WP_012957269.1 or WP_012958357.1 | -
Cysteine synthase | O-Acetyl-L-serine + Hydrogen sulfide => Acetate + L-Cysteine + H+ | cytosol | 2.5.1.65 | WP_003321459.1 or WP_012960146.1 or WP_012960328.1 | -
Cysteine desulfurase | L-Cysteine => L-Alanine + Sulfur | cytosol | - | WP_012958716.1 | -
Cysteine transaminase | 2-Oxoglutarate + L-Cysteine <=> L-Glutamate + Mercaptopyruvate | cytosol | 2.6.1.3 | WP_012957590.1 | -
Cysteine synthase | O-Acetyl-L-serine + Hydrogen sulfide => Acetate + L-Cysteine | cytosol | 2.5.1.47, 2.5.1.65 | WP_012957095.1 | -
Sulfate adenyltransferase | ATP + GTP + H2O + Sulfate => Adenosine 5'-phosphosulfate + GDP + Phosphate + Diphosphate | cytosol | 2.7.7.4 | WP_012957135.1 | -
Adenylyl-sulfate kinase | Adenosine 5'-phosphosulfate + ATP => ADP + H+ + 3'-Phosphoadenylyl sulfate | cytosol | 2.7.1.25 | WP_012958289.1 or WP_012960559.1 | -
Phosphoadenylyl-sulfate reductase (thioredoxin) | 3'-Phosphoadenylyl sulfate + Reduced thioredoxin => 2 H+ + Adenosine 3',5'-bisphosphate + Sulfite + Oxidized thioredoxin | cytosol | 1.8.4.8 | WP_012958286.1 | -
3',5'-bisphosphate nucleotidase | H2O + Adenosine 3',5'-bisphosphate => AMP + Phosphate | cytosol | 3.1.3.7 | - | -
Phosphoadenylyl-sulfate reductase (glutaredoxin) | Glutaredoxin (reduced) + 3'-Phosphoadenylyl sulfate => Glutaredoxin (oxidized) + 2 H+ + Adenosine 3',5'-bisphosphate + Sulfite | cytosol | 1.8.4.8 | WP_012959606.1 | -
Serine O-acetyltransferase | Acetyl-CoA + L-Serine <=> O-Acetyl-L-serine + CoA | cytosol | 2.3.1.30 | WP_041822529.1 | -
O-acetyl-L-serine sulfhydrylase | O-Acetyl-L-serine + Thiosulfate => Acetate + S-Sulfo-L-cysteine | cytosol | 2.5.1.47 | WP_012957095.1 or WP_012958470.1 or WP_012959388.1 | -

Genes: WP_012958289.1, WP_012960559.1, WP_012957095.1, WP_012958269.1, WP_012958716.1, WP_012960289.1, WP_012957269.1, WP_012958357.1, WP_003321459.1, WP_012960146.1, WP_012960328.1, WP_012957590.1, WP_012958286.1, WP_012959606.1, WP_012957135.1, WP_041822529.1, WP_012958470.1, WP_012959388.1

Subsystem: Cysteine Metabolism